One subsystem of Lactobacillus delbrueckii subsp. indicus strain JCM 15610 (Tjmoutinho/Lactobacillus), a genome-scale metabolic model of Lactobacillus delbrueckii subsp. indicus: 3 reactions and 2 genes.
The model file names no subsystems; reactions are grouped by the subsystem or pathway that their identifiers have in BiGG, VMH, KEGG or MetaCyc, so a group may be only a fragment of its pathway.

1. beta-D-Galactosyl-1,4-beta-D-glucosylceramide galactohydrolase, EC 3.2.1.23
   H2O + LacCer ⇌ Galactose + Glucocerebroside  (cytosol)
   Genes: 249265_._4_._peg_._1131

2. beta-D-Galactosyl-1,4-beta-D-glucosylceramide galactohydrolase, EC 3.2.1.23
   H2O + LacCer ⇌ beta D-Galactose + Glucocerebroside  (cytosol)
   Genes: 249265_._4_._peg_._1131

3. Sphingomyelin cholinephosphohydrolase, EC 3.1.4.12
   H2O + Sphingomyelin ⇌ H+ + Ceramide + Phosphocholine  (cytosol)
   Genes: 249265_._4_._peg_._1457

Genes: 249265_._4_._peg_._1131, 249265_._4_._peg_._1457

Subsystem: Sphingolipid metabolism